One subsystem of AGORA 1.03 Atopobium rimae ATCC 49626, a genome-scale metabolic model of Atopobium rimae ATCC 49626: 5 reactions and 5 genes.

- D-Glucose 1-phosphate + proton + UTP <=> Diphosphate + UDPglucose in the cytosol. UTP-Glucose-1-Phosphate Uridylyltransferase, encoded by g.2245.peg.107.
- UDPglucose <=> UDP-D-galactose(2-) in the cytosol. UDPglucose 4-Epimerase (EC 5.1.3.2), encoded by g.2245.peg.1049.
- (2R,3R,4S,5R,6R)-3,4,5-trihydroxy-6-(hydroxymethyl)oxan-2-yl phosphate + proton + UTP <=> Diphosphate + UDP-D-galactose(2-) in the cytosol. Galactose-1-Phosphate Uridylyltransferase (EC 2.7.7.10, 2.7.7.64), encoded by g.2245.peg.562.
- Water + Lactose => D-Galactose + D-glucose in the cytosol. b-galactosidase (EC 3.2.1.108, 3.2.1.23), encoded by g.2245.peg.165 or g.2245.peg.165.
- ATP + D-Galactose => ADP + (2R,3R,4S,5R,6R)-3,4,5-trihydroxy-6-(hydroxymethyl)oxan-2-yl phosphate + proton in the cytosol. Galactokinase, encoded by g.2245.peg.815.

Genes: g.2245.peg.815, g.2245.peg.562, g.2245.peg.107, g.2245.peg.165, g.2245.peg.1049

Subsystem: Galactose metabolism